One subsystem of Oribacterium_sp._P6A1_[OrispP6A1_FD]-draft (thh32/MiMiC2), a genome-scale metabolic model of Oribacterium sp. P6A1: 15 reactions and 5 genes.

1. (S)-malate hydro-lyase (fumarate-forming), EC 4.2.1.2
   L-Malate ⇌ H2O + Fumarate  (cytosol)
   Genes: scaffold00005_95428_94094 or scaffold00005_119950_121356

2. citrate hydroxymutase, EC 4.2.1.3, 4.2.1.4
   Citrate ⇌ Isocitrate  (cytosol)
   Genes: scaffold00001_296840_294711 and scaffold00033_13388_14332

3. Isocitrate:NADP+ oxidoreductase (decarboxylating), EC 1.1.1.42
   NADP + Isocitrate → CO2 + 2-Oxoglutarate + NADPH  (cytosol)
   Genes: scaffold00001_303284_302289

4. Isocitrate:NADP+ oxidoreductase (decarboxylating), EC 1.1.1.42
   NADP + Isocitrate ⇌ H+ + NADPH + Oxalosuccinate  (cytosol)
   Genes: scaffold00001_303284_302289

5. oxalosuccinate carboxy-lyase (2-oxoglutarate-forming), EC 1.1.1.42
   H+ + Oxalosuccinate → CO2 + 2-Oxoglutarate  (cytosol)
   Genes: scaffold00001_303284_302289

6. Isocitrate:NADP+ oxidoreductase, EC 1.1.1.42
   NADP + D-threo-Isocitric acid ⇌ H+ + NADPH + Oxalosuccinate  (cytosol)
   Genes: scaffold00001_303284_302289

7. Isocitrate:NADP+ oxidoreductase, EC 1.1.1.42
   NADP + D-erythro-Isocitric acid ⇌ H+ + NADPH + Oxalosuccinate  (cytosol)
   Genes: scaffold00001_303284_302289

8. isocitrate hydro-lyase (cis-aconitate-forming), EC 4.2.1.3, 4.2.1.4
   Isocitrate ⇌ H2O + cis-Aconitate  (cytosol)
   Genes: scaffold00001_296840_294711 and scaffold00033_13388_14332

9. citrate hydro-lyase (cis-aconitate-forming), EC 4.2.1.3, 4.2.1.4
   Citrate ⇌ H2O + cis-Aconitate  (cytosol)
   Genes: scaffold00001_296840_294711 and scaffold00033_13388_14332

10. isocitrate hydro-lyase (cis-aconitate-forming), EC 4.2.1.3, 4.2.1.4
   D-threo-Isocitric acid ⇌ H2O + cis-Aconitate  (cytosol)
   Genes: scaffold00001_296840_294711 and scaffold00033_13388_14332

11. isocitrate hydro-lyase (cis-aconitate-forming), EC 4.2.1.3, 4.2.1.4
   D-erythro-Isocitric acid ⇌ H2O + cis-Aconitate  (cytosol)
   Genes: scaffold00001_296840_294711 and scaffold00033_13388_14332

12. citrate hydroxymutase, EC 4.2.1.3, 4.2.1.4
   Citrate ⇌ D-threo-Isocitric acid  (cytosol)
   Genes: scaffold00001_296840_294711 and scaffold00033_13388_14332

13. Isocitrate:NADP+ oxidoreductase (decarboxylating), EC 1.1.1.42
   NADP + D-threo-Isocitric acid → CO2 + 2-Oxoglutarate + NADPH  (cytosol)
   Genes: scaffold00001_303284_302289

14. citrate hydroxymutase, EC 4.2.1.3, 4.2.1.4
   Citrate ⇌ D-erythro-Isocitric acid  (cytosol)
   Genes: scaffold00001_296840_294711 and scaffold00033_13388_14332

15. Isocitrate:NADP+ oxidoreductase (decarboxylating), EC 1.1.1.42
   NADP + D-erythro-Isocitric acid → CO2 + 2-Oxoglutarate + NADPH  (cytosol)
   Genes: scaffold00001_303284_302289

Genes: scaffold00001_303284_302289, scaffold00005_95428_94094, scaffold00005_119950_121356, scaffold00001_296840_294711, scaffold00033_13388_14332

Subsystem: TCA cycle IV (2-oxoglutarate decarboxylase)